One subsystem of AGORA2 Bacillus cereus F65185, a genome-scale metabolic model of Bacillus cereus F65185, version 2.01: 21 reactions and 44 genes.

reaction | equation | compartment | EC | gene rule | PMID
Acetyl Coenzyme A C-Acetyltransferase | 2 Acetyl-CoA <=> Acetoacetyl-CoA + Coenzyme A | cytosol | 2.3.1.9 | BCERE0025_RS25415 or (BCERE0025_RS16550 or BCERE0025_RS24620 or BCERE0025_RS18795) or (BCERE0025_RS16550 or WP_001206324.1 or BCERE0025_RS24620 or WP_025709668.1 or WP_001030510.1 or WP_000552075.1 or BCERE0025_RS18795) | -
2-Aminomuconate Reductase | 2-aminomuconate(2-) + Water + proton + Nicotinamide adenine dinucleotide phosphate - reduced => 2-oxoadipate(2-) + Nicotinamide adenine dinucleotide phosphate + Ammonium | cytosol | 1.5.1.- | WP_000259555.1 | -
anthranilate synthase | chorismate + L-glutamine => anthranilate + L-glutamate + proton + Pyruvate | cytosol | 4.1.3.27 | 526989.3.3448_2.peg or 526989.3.3449_1.peg | -
anthranilate phosphoribosyltransferase | anthranilate + 5-Phospho-alpha-D-ribose 1-diphosphate => Diphosphate + N-(5-Phospho-D-ribosyl)anthranilate | cytosol | 2.4.2.18 | 526989.3.3447_5.peg | -
phosphoribosylanthranilate isomerase | N-(5-Phospho-D-ribosyl)anthranilate <=> 1-(2-Carboxyphenylamino)-1-deoxy-D-ribulose 5-phosphate | cytosol | 5.3.1.24 | 526989.3.3445_6.peg | -
indole-3-glycerol-phosphate synthase | 1-(2-Carboxyphenylamino)-1-deoxy-D-ribulose 5-phosphate + proton => C-(3-Indolyl)-glycerol 3-phosphate + Carbon dioxide + Water | cytosol | 4.1.1.48 | 526989.3.3446_9.peg | -
tryptophan synthase (indoleglycerol phosphate) | C-(3-Indolyl)-glycerol 3-phosphate + L-serine => Glyceraldehyde 3-phosphate + Water + L-tryptophan | cytosol | 4.2.1.20 | 526989.3.3443_10.peg or 526989.3.3444_11.peg | -
(1S,2R)-1-C-(indol-3-yl)glycerol 3-phosphate | C-(3-Indolyl)-glycerol 3-phosphate <=> Glyceraldehyde 3-phosphate + Indole | cytosol | 4.2.1.20 | (BCERE0025_RS06100 and BCERE0025_RS06105) or BCERE0025_RS21245 | -
tryptophan synthase (indole) | Indole + L-serine => Water + L-tryptophan | cytosol | 4.2.1.122, 4.2.1.20 | (BCERE0025_RS06100 and BCERE0025_RS06105) or BCERE0025_RS21245 | -
L-Tryptophan Decarboxy-Lyase | proton + L-tryptophan => Carbon dioxide + Tryptamine | cytosol | 4.1.1.28 | BCERE0025_RS12395 | -
Tryptophan 2-monooxygenase | O2 + L-tryptophan => Carbon dioxide + Water + Indole-3-acetamide | cytosol | 1.13.12.3 | BCERE0025_RS08925 or BCERE0025_RS09390 | -
L-Tryptophan:Oxygen 2, 3-Oxidoreductase (Decyclizing) | O2 + L-tryptophan => N-formyl-L-kynurenine | cytosol | 1.13.11.11, 1.13.11.52 | (BCERE0025_RS12525 or WP_000661957.1) or (WP_000661957.1 or BCERE0025_RS12525) | -
N-Formyl-L-Kynurenine Amidohydrolase | N-formyl-L-kynurenine + Water => L-kynurenine + Formate + proton | cytosol | 3.5.1.9 | BCERE0025_RS12530 | -
anthranilate synthase 2 | chorismate + Ammonium => anthranilate + Water + proton + Pyruvate | cytosol | 4.1.3.27 | BCERE0025_RS06130 and BCERE0025_RS06125 | -
5-(2-Formylethyl)-4,6-dihydroxypicolinate: NADP+ Oxidoreductase | 5-(beta-Formylethyl)-4,6-dihydroxypicolinate + Water + Nicotinamide adenine dinucleotide phosphate <=> 5-(beta-Carboxyethyl)-4,6-dihydroxypicolinate + 2 proton + Nicotinamide adenine dinucleotide phosphate - reduced | cytosol | - | BCERE0025_RS18100 or BCERE0025_RS11090 or WP_000591702.1 or WP_000414851.1 | -
5-(2-Formylethyl)-4,6-dihydroxypicolinate: NAD+ Oxidoreductase | 5-(beta-Formylethyl)-4,6-dihydroxypicolinate + Water + Nicotinamide adenine dinucleotide <=> 5-(beta-Carboxyethyl)-4,6-dihydroxypicolinate + 2 proton + Nicotinamide adenine dinucleotide - reduced | cytosol | - | BCERE0025_RS18100 or WP_000414851.1 or WP_000591702.1 or BCERE0025_RS11090 | -
3-Hydroxy-L-glutamate 1-carboxy-lyase | 3-Hydroxy-L-glutamate + proton <=> 4-Amino-3-hydroxybutanoate + Carbon dioxide | cytosol | - | WP_000747515.1 or BCERE0025_RS04895 | -
3-Hydroxy-L-Kynurenine Hydrolase | Water + 3-hydroxy-L-kynurenine => 3-hydroxyanthranilate + L-alanine | cytosol | 3.7.1.3 | WP_000276292.1 or BCERE0025_RS12535 | -
Catalase | 2 3-hydroxyanthranilate + 4 O2 => Cinnavalininate + 2 Hydrogen peroxide + 4 proton + 2 superoxide | cytosol | 1.11.1.6 | WP_000500353.1 or BCERE0025_RS05440 or WP_001005112.1 or BCERE0025_RS13790 or BCERE0025_RS04055 or WP_001069180.1 | -
Picolinic Acid Decarboxylase | cis,cis-2-amino-3-(3-oxoprop-1-enyl)but-2-enedioate + proton => 2-aminomuconate 6-semialdehyde(1-) + Carbon dioxide | cytosol | 4.1.1.45 | WP_000108802.1 | -
serotonin O-methyltransferase | 5-Methyltetrahydrofolate + Serotonin <=> 5-Methoxytryptamine + proton + 5,6,7,8-Tetrahydrofolate | cytosol | - | WP_000444386.1 or BCERE0025_RS05595 | -

Subsystem: Tryptophan metabolism